xanthine and xanthosine salvage in Neurospora crassa OR74A
Subsystem of iJDZ836_nc12v7 (ModelSEED/ModelSEEDDatabase), a genome-scale metabolic model of Neurospora crassa OR74A. It holds 3 reactions and 1 gene.

1. GUANPRIBOSYLTRAN-RXN (GUANPRIBOSYLTRAN-RXN-L2R), EC 2.4.2.8
   5-phospho-alpha-D-ribose 1-diphosphate + guanine -> diphosphate + GMP  (cytosol)
   Genes: NCU05542

2. RXN0-5199 (RXN0-5199-R2L), EC 2.4.2.1
   guanine + alpha-D-ribose-1-phosphate -> guanosine + phosphate  (cytosol)

3. GUANOSINEKIN-RXN (GUANOSINEKIN-RXN-L2R), EC 2.7.1.73
   guanosine + ATP -> GMP + ADP + H+  (cytosol)